One subsystem of Gut microbiome atlas model msp_0276, a genome-scale metabolic model of Flavonifractor sp. An10 (metagenomic species pangenome msp_0276): 6 reactions.
The model file names no subsystems; reactions are grouped by the subsystem or pathway that their identifiers have in BiGG, VMH, KEGG or MetaCyc, so a group may be only a fragment of its pathway.

reaction | equation | compartment | EC | gene rule | PMID
ATP:D-glucose 6-phosphotransferase | ATP + D-Glucose -> ADP + D-glucose-6-phosphate | cytosol | 2.7.1.1, 2.7.1.2 | - | -
myo-Inositol:NAD+ 2-oxidoreductase | NADH + H+ + 2-Inosose -> NAD + L-Inositol | cytosol | 1.1.1.18 | - | -
1D-myo-Inositol 3-phosphate phosphahydrolase | H2O + Inositol 3-phosphate -> Phosphate + H+ + L-Inositol | cytosol | 3.1.3.25 | - | -
dTTP:alpha-D-glucose-1-phosphate thymidylyltransferase | Glucose-1-phosphate + TTP <-> PPi + dTDPglucose | cytosol | 2.7.7.24, 2.7.7.33 | - | -
dTDPglucose 4,6-hydro-lyase | dTDPglucose -> H2O + dTDP-4-oxo-6-deoxy-D-glucose | cytosol | 4.2.1.46 | - | -
dTDP-4-dehydro-6-deoxy-D-glucose 3,5-epimerase | dTDP-4-oxo-6-deoxy-D-glucose <-> dTDP-4-oxo-L-rhamnose | cytosol | 5.1.3.13 | - | -

Subsystem: Streptomycin biosynthesis